AGORA2 Clostridioides difficile 002 P50 2011: Glutamate metabolism
Organism: Clostridioides difficile 002 P50 2011
11 reactions and 15 genes.

- D-Glutamate <=> 5-Oxo-D-proline + Water in the cytosol. D-Glutamate hydro-lyase (cyclizing), encoded by WP_003428637.1 or HMPREF1122_RS08090.
- D-Glutamate <=> L-glutamate in the cytosol. glutamate racemase (EC 5.1.1.3), encoded by 997827.4.466.peg.
- 2-Oxoglutarate + L-alanine <=> L-glutamate + Pyruvate in the cytosol. L-Alanine Transaminase (EC 2.6.1.2), encoded by 997827.4.1810.peg.
- ATP + L-glutamate + proton <=> ADP + L-Glutamyl 1-phosphate in the cytosol. ATP:L-glutamate 1-phosphotransferase, encoded by KNZ77_RS15745 [WP_003429565.1] or HMPREF1122_RS05365.
- ATP + L-glutamate + Ammonium => ADP + L-glutamine + proton + hydrogenphosphate in the cytosol. Glutamine Synthetase (EC 6.3.1.2), encoded by 997827.4.1805_20.peg.
- L-glutamine + Water => L-glutamate + Ammonium in the cytosol. glutaminase (EC 1.4.1.13, 1.4.7.1, 3.5.1.2, 3.5.1.38, 4.3.3.6, 6.3.4.2, 6.3.5.2, 6.3.5.4, 6.3.5.5), encoded by 997827.4.2757.peg.
- L-glutamate + proton => 4-Aminobutanoate + Carbon dioxide in the cytosol. Glutamate Decarboxylase (EC 4.1.1.15), encoded by WP_004453555.1 or WP_003427634.1 or HMPREF1122_RS10940.
- 4-Aminobutanoate + 2-Oxoglutarate => L-glutamate + Succinic semialdehyde in the cytosol. 4-aminobutyrate transaminase (EC 2.6.1.19), no gene assigned.
- 2 L-glutamate + Nicotinamide adenine dinucleotide phosphate <=> 2-Oxoglutarate + L-glutamine + proton + Nicotinamide adenine dinucleotide phosphate - reduced in the cytosol. L-Glutamate:NADP+ oxidoreductase (transaminating) (EC 1.4.1.13), encoded by (HMPREF1122_RS10650 or HMPREF1122_RS04650) and unknown gene.
- 2-Oxoglutarate + L-glutamine + proton + Nicotinamide adenine dinucleotide - reduced => 2 L-glutamate + Nicotinamide adenine dinucleotide in the cytosol. glutamate synthase (NADH2) (EC 1.4.1.13), encoded by 997827.4.1600_1.peg or 997827.4.2809_1.peg.
- 1-Pyrroline-5-carboxylate + 2 Water + Nicotinamide adenine dinucleotide => L-glutamate + proton + Nicotinamide adenine dinucleotide - reduced in the cytosol. 1-pyrroline-5-carboxylate dehydrogenase (EC 1.5.1.12), no gene assigned.

Genes: 997827.4.1810.peg, KNZ77_RS15745, HMPREF1122_RS05365, 997827.4.1805_20.peg, WP_004453555.1, WP_003427634.1, HMPREF1122_RS10940, WP_003428637.1, HMPREF1122_RS08090, 997827.4.2757.peg, HMPREF1122_RS10650, HMPREF1122_RS04650, 997827.4.466.peg, 997827.4.1600_1.peg, 997827.4.2809_1.peg